Clostridium difficile R20291 (csbl/Jenior_CdifficileGENRE_2021): Pantothenate and CoA biosynthesis
Organism: Clostridioides difficile R20291
11 reactions and 8 genes.
The model file names no subsystems; reactions are grouped by the subsystem or pathway that their identifiers have in BiGG, VMH, KEGG or MetaCyc, so a group may be only a fragment of its pathway.

- 2,3-Dihydroxy-isovalerate => H2O + 3-Methyl-2-oxobutanoate in the cytosol. 2,3-Dihydroxy-3-methylbutanoate hydro-lyase (EC 4.2.1.9), encoded by 645463.3.peg.2062.
- H2O + 3-Methyl-2-oxobutanoate + 5-10-Methylenetetrahydrofolate <=> Tetrahydrofolate + 2-Dehydropantoate in the cytosol. 5,10-Methylenetetrahydrofolate:3-methyl-2-oxobutanoate hydroxymethyltransferase (EC 2.1.2.11), no gene assigned.
- NADP + Pantoate <=> NADPH + H+ + 2-Dehydropantoate in the cytosol. (R)-Pantoate:NADP+ 2-oxidoreductase (EC 1.1.1.169), encoded by 645463.3.peg.202 or 645463.3.peg.202.
- CoA + apo-ACP <=> Adenosine 3-5-bisphosphate + ACP in the cytosol. CoA:apo-[acyl-carrier-protein] pantetheinephosphotransferase (EC 2.7.8.-, 2.7.8.7), encoded by 645463.3.peg.2456.
- H2O [cytosol] + ATP [cytosol] + PAN [extracellular] => ADP [cytosol] + Phosphate [cytosol] + H+ [cytosol] + PAN [cytosol]. ATP:pantothenate 4-phosphotransferase, encoded by 645463.3.peg.161.
- ATP + PAN => ADP + H+ + 4-phosphopantothenate in the cytosol. ATP:pantothenate 4'-phosphotransferase (EC 2.7.1.33), encoded by 645463.3.peg.3598.
- CTP + L-Cysteine + 4-phosphopantothenate => PPi + CMP + 2 H+ + (R)-4'-Phosphopantothenoyl-L-cysteine in the cytosol. (R)-4'-Phosphopantothenate:L-cysteine ligase (EC 6.3.2.5), encoded by 645463.3.peg.2633.
- H+ + (R)-4'-Phosphopantothenoyl-L-cysteine => CO2 + Phosphopantetheine in the cytosol. N-[(R)-4'-Phosphopantothenoyl]-L-cysteine carboxy-lyase (EC 4.1.1.36), encoded by 645463.3.peg.2633 and 645463.3.peg.2633.
- ATP + Phosphopantetheine => PPi + Dephospho-CoA in the cytosol. ATP:pantetheine-4'-phosphate adenylyltransferase (EC 2.7.7.3), encoded by 645463.3.peg.2602.
- ATP + Dephospho-CoA => ADP + CoA + H+ in the cytosol. ATP:dephospho-CoA 3'-phosphotransferase (EC 2.7.1.24), encoded by 645463.3.peg.1032.
- ATP + L-Cysteine + 4-phosphopantothenate => PPi + AMP + 2 H+ + (R)-4'-Phosphopantothenoyl-L-cysteine in the cytosol. (R)-4'-Phosphopantothenate:L-cysteine ligase (EC 6.3.2.5, 6.3.2.51), encoded by 645463.3.peg.2633.

Genes: 645463.3.peg.2633, 645463.3.peg.2062, 645463.3.peg.1032, 645463.3.peg.2602, 645463.3.peg.2456, 645463.3.peg.3598, 645463.3.peg.202, 645463.3.peg.161